A KEGG organism pathway
Organism: Metallosphaera sedula Ron 12/II (Prokaryotes > Archaea > Thermoproteota > Metallosphaera)
Projected from a reference pathway through KEGG orthologs, so not all of it need apply to this organism.

Reactions:
3-Ketoglutaryl-[acp] methyl ester => 3-Hydroxyglutaryl-[acp] methyl ester. 3-Ketoglutaryl-[acp] methyl ester + NADPH + H+ <=> 3-Hydroxyglutaryl-[acp] methyl ester + NADP+ (R10116, EC 1.1.1.100). Catalysed by 3-oxoacyl-[acyl-carrier protein] reductase: DFR88_00390, DFR88_01475, DFR88_04885, DFR88_07800, DFR88_09430.
3-Ketopimeloyl-[acp] methyl ester => 3-Hydroxypimeloyl-[acp] methyl ester. 3-Ketopimeloyl-[acp] methyl ester + NADPH + H+ <=> 3-Hydroxypimeloyl-[acp] methyl ester + NADP+ (R10120, EC 1.1.1.100). Catalysed by 3-oxoacyl-[acyl-carrier protein] reductase: DFR88_00390, DFR88_01475, DFR88_04885, DFR88_07800, DFR88_09430.
Biotin => Biotinyl-5'-AMP. ATP + Biotin <=> Diphosphate + Biotinyl-5'-AMP (R01074, EC 6.3.4.15). Catalysed by BirA family transcriptional regulator, biotin operon repressor / biotin---[acetyl-CoA-carboxylase] ligase: DFR88_08120.
Biotinyl-5'-AMP => Holo-[carboxylase]. Biotinyl-5'-AMP + Apo-[carboxylase] <=> AMP + Holo-[carboxylase] (R05145, EC 6.3.4.15). Catalysed by BirA family transcriptional regulator, biotin operon repressor / biotin---[acetyl-CoA-carboxylase] ligase: DFR88_08120.

This pathway is Biotin metabolism - Metallosphaera sedula Ron 12/II.
KEGG pathway mpru00780
Class: Metabolism > Metabolism of cofactors and vitamins
